Retinol metabolism in Limosilactobacillus reuteri
Subsystem of Lactobacillus reuteri strain 609i (Tjmoutinho/Lactobacillus), a genome-scale metabolic model of Limosilactobacillus reuteri. It holds 4 reactions and 5 genes.
The model file names no subsystems; reactions are grouped by the subsystem or pathway that their identifiers have in BiGG, VMH, KEGG or MetaCyc, so a group may be only a fragment of its pathway.

1. Palmitoyl-CoA:retinol O-acyltransferase (rxn01701_c), EC 2.3.1.76
   Palmitoyl-CoA + Retinol ⇌ CoA + Retinol palmitate  (cytosol)
   Genes: 1598_._316_._peg_._195

2. Acyl-CoA:retinol O-acyltransferase (rxn06160_c), EC 2.3.1.76
   Retinol + Acyl-CoA ⇌ CoA + H+ + Retinyl ester  (cytosol)
   Genes: 1598_._316_._peg_._195

3. Retinol:NAD+ oxidoreductase (rxn01530_c), EC 1.1.1.1, 1.1.1.105
   NAD + Retinol ⇌ NADH + H+ + Retinal  (cytosol)
   Genes: 1598_._316_._peg_._1648 or 1598_._316_._peg_._1696 or 1598_._316_._peg_._2066 or 1598_._316_._peg_._256

4. Palmitoyl-CoA:retinol O-acyltransferase (rxn11892_c), EC 2.3.1.76
   Palmitoyl-CoA + 11-cis-Retinol ⇌ CoA + 11-cis-Retinyl palmitate  (cytosol)
   Genes: 1598_._316_._peg_._195